Cardiolipin Biosynthesis CL(13:0/14:0/a-15:0/18:0) (SMP0225673)

Organism: Homo sapiens
Category: Metabolite Pathway / Metabolic

Summary:
Cardiolipin (CL) is an important component of the inner mitochondrial membrane where it constitutes about 20% of the total lipid composition. It is essential for the optimal function of numerous enzymes that are involved in mitochondrial energy metabolism (Wikipedia). Cardiolipin biosynthesis occurs mainly in the mitochondria, but there also exists an alternative synthesis route for CDP-diacylglycerol that takes place in the endoplasmic reticulum. This second route may supplement this pathway. All membrane-localized enzymes are coloured dark green in the image. First, dihydroxyacetone phosphate (or glycerone phosphate) from glycolysis is used by the cytosolic enzyme glycerol-3-phosphate dehydrogenase [NAD(+)] to synthesize sn-glycerol 3-phosphate. Second, the mitochondrial outer membrane enzyme glycerol-3-phosphate acyltransferase esterifies an acyl-group to the sn-1 position of sn-glycerol 3-phosphate to form 1-acyl-sn-glycerol 3-phosphate (lysophosphatidic acid or LPA). Third, the enzyme 1-acyl-sn-glycerol-3-phosphate acyltransferase converts LPA into phosphatidic acid (PA or 1,2-diacyl-sn-glycerol 3-phosphate) by esterifying an acyl-group to the sn-2 position of the glycerol backbone. PA is then transferred to the inner mitochondrial membrane to continue cardiolipin synthesis. Fourth, magnesium-dependent phosphatidate cytidylyltransferase catalyzes the conversion of PA into CDP-diacylglycerol. Fifth, CDP-diacylglycerol--glycerol-3-phosphate 3-phosphatidyltransferase synthesizes phosphatidylglycerophosphate (PGP). Sixth, phosphatidylglycerophosphatase and protein-tyrosine phosphatase dephosphorylates PGP to form phosphatidylglycerol (PG). Last, cardiolipin synthase catalyzes the synthesis of cardiolipin by transferring a phosphatidyl group from a second CDP-diacylglycerol to PG. It requires a divalent metal cation cofactor.

Reactions among these elements:
1. Dihydroxyacetone phosphate + NADH => Glycerol 3-phosphate + NAD; enzyme: Glycerol-3-phosphate dehydrogenase [NAD(+)], cytoplasmic (GPD1)

Proteins:
Glycerol-3-phosphate dehydrogenase [NAD(+)], cytoplasmic (GPD1, P21695); 1-Acyl-sn-glycerol-3-phosphate acyltransferase epsilon (AGPAT5, Q9NUQ2); Phosphatidate cytidylyltransferase 2 (CDS2, O95674); CDP-diacylglycerol--glycerol-3-phosphate 3-phosphatidyltransferase, mitochondrial (PGS1, Q32NB8); Phosphatidylglycerophosphatase and protein-tyrosine phosphatase 1 (PTPMT1, Q8WUK0); Cardiolipin synthase (CRLS1, Q9UJA2); Glycerol-3-phosphate acyltransferase

Genes in the diagram:
GPAM

Metabolites:
Coenzyme A; Cytidine monophosphate; Cytidine triphosphate; Dihydroxyacetone phosphate; Glycerol 3-phosphate; Hydrogen Ion; NAD; NADH; PG(16:0/16:0); Phosphate; Pyrophosphate; Tetradecanoyl-CoA ; Tridecanoyl-CoA; Water

References:
PMID 16678169, PMID 21173190, PMID 22409430, PMID 18238778, PMID 16460752, PMID 24549054, PMID 7772607, PMID 14702039, PMID 17974005